One subsystem of AGORA2 Lachnoclostridium nov ERR1022430, a genome-scale metabolic model of Lachnoclostridium nov ERR1022430, version 2.01: 13 reactions and 26 genes.
Reactions are grouped by the subsystem they have in other AGORA2 strains.

- D-Fructose 1-phosphate <-> Dihydroxyacetone phosphate + D-Glyceraldehyde in the cytoplasm. D-Fructose 1-Phosphate D-Glyceraldehyde-3-Phosphate-Lyase (EC 4.1.2.13), encoded by ERR1022430.contigs.RAST.CDS.1602 or ERR1022430.contigs.RAST.CDS.5574 or ERR1022430.contigs.RAST.CDS.2961 or ERR1022430.contigs.RAST.CDS.1800 or ERR1022430.contigs.RAST.CDS.1068.
- L-Rhamnulose 1-phosphate <-> Dihydroxyacetone phosphate + (S)-lactaldehyde in the cytoplasm. Rhamnulose-1-phosphate aldolase (EC 4.1.2.19), encoded by ERR1022430.contigs.RAST.CDS.5536.
- L-fucose <-> L-fuculose in the cytoplasm. L-fucose isomerase (EC 5.3.1.25), encoded by ERR1022430.contigs.RAST.CDS.3095.
- ATP + L-fuculose -> ADP + L-Fuculose 1-phosphate + H+ in the cytoplasm. L-fuculokinase (EC 2.7.1.51), encoded by ERR1022430.contigs.RAST.CDS.3096.
- ATP + D-Fructose -> ADP + D-Fructose 6-phosphate + H+ in the cytoplasm. Hexokinase (D-Fructose:ATP) (EC 2.7.1.1, 2.7.1.4), encoded by ERR1022430.contigs.RAST.CDS.5881.
- D-Mannose 6-phosphate <-> D-Fructose 6-phosphate in the cytoplasm. Mannose-6-Phosphate Isomerase (EC 5.3.1.8), encoded by ERR1022430.contigs.RAST.CDS.5880 or ERR1022430.contigs.RAST.CDS.3382.
- NAD+ + D-Sorbitol 6-phosphate <-> D-Fructose 6-phosphate + H+ + NADH in the cytoplasm. sorbitol-6-phosphate dehydrogenase (EC 1.1.1.140), encoded by ERR1022430.contigs.RAST.CDS.3484 or ERR1022430.contigs.RAST.CDS.6025.
- GDP + H+ + D-Mannose 1-phosphate -> GDP-alpha-D-mannose(2-) + phosphate in the cytoplasm. Mannose-1-Phosphate Guanylyltransferase (GDP) (EC 2.7.7.22), encoded by ERR1022430.contigs.RAST.CDS.5063.
- GDP-alpha-D-mannose(2-) -> GDP-4-dehydro-6-deoxy-alpha-D-mannose(2-) + H2O in the cytoplasm. GDP-D-Mannose Dehydratase (EC 4.2.1.47), encoded by ERR1022430.contigs.RAST.CDS.5062 or ERR1022430.contigs.RAST.CDS.5061.
- H2O + mannotriose (beta-1,4) <-> D-Galactose + Melibiose in the cytoplasm. Alpha-galactosidase (EC 3.2.1.22), encoded by ERR1022430.contigs.RAST.CDS.4342 or ERR1022430.contigs.RAST.CDS.4144 or ERR1022430.contigs.RAST.CDS.6130 or ERR1022430.contigs.RAST.CDS.1643 or ERR1022430.contigs.RAST.CDS.5636 or ERR1022430.contigs.RAST.CDS.4306 or ERR1022430.contigs.RAST.CDS.2643.
- D-Mannose 1-phosphate <-> D-Mannose 6-phosphate in the cytoplasm. Phosphomannomutase (EC 5.4.2.8), encoded by ERR1022430.contigs.RAST.CDS.5059.
- L-Rhamnose <-> L-Rhamnulose in the cytoplasm. L-rhamnose isomerase (EC 5.3.1.14), encoded by ERR1022430.contigs.RAST.CDS.5535.
- ATP + L-Rhamnulose -> ADP + H+ + L-Rhamnulose 1-phosphate in the cytoplasm. rhamnulokinase (EC 2.7.1.5), encoded by ERR1022430.contigs.RAST.CDS.5533.

Genes: ERR1022430.contigs.RAST.CDS.1602, ERR1022430.contigs.RAST.CDS.5574, ERR1022430.contigs.RAST.CDS.2961, ERR1022430.contigs.RAST.CDS.1800, ERR1022430.contigs.RAST.CDS.1068, ERR1022430.contigs.RAST.CDS.3095, ERR1022430.contigs.RAST.CDS.3096, ERR1022430.contigs.RAST.CDS.5062, ERR1022430.contigs.RAST.CDS.5061, ERR1022430.contigs.RAST.CDS.5881, ERR1022430.contigs.RAST.CDS.5063, ERR1022430.contigs.RAST.CDS.5880, ERR1022430.contigs.RAST.CDS.3382, ERR1022430.contigs.RAST.CDS.4342, ERR1022430.contigs.RAST.CDS.4144, ERR1022430.contigs.RAST.CDS.6130, ERR1022430.contigs.RAST.CDS.1643, ERR1022430.contigs.RAST.CDS.5636, ERR1022430.contigs.RAST.CDS.4306, ERR1022430.contigs.RAST.CDS.2643, ERR1022430.contigs.RAST.CDS.5059, ERR1022430.contigs.RAST.CDS.5535, ERR1022430.contigs.RAST.CDS.5533, ERR1022430.contigs.RAST.CDS.5536, ERR1022430.contigs.RAST.CDS.3484, ERR1022430.contigs.RAST.CDS.6025

Subsystem: Fructose and mannose metabolism